One subsystem of AGORA2 Vibrio mimicus VM573, a genome-scale metabolic model of Vibrio mimicus VM573, version 2.01: 142 reactions and 113 genes.

1. Demand for ATP, Cytosolic
   ATP + H2O -> ADP + H+ + phosphate  (cytosol)
   MetaNetX MNXR892

2. DNA replication
   -> DNA replication  (cytosol)
   Genes: VMD_RS12650 and unknown gene and (WP_000907202.1 or VMD_RS00780) and VMD_RS08900 and unknown genes and (WP_000520436.1 or VMD_RS10375) and VMD_RS08065 and DYA86_RS04030 and unknown gene and VMD_RS08145 and (WP_001281174.1 or VMD_RS16460) and VMD_RS13440 and VMD_RS11565 and unknown gene and VMD_RS15300 and VMD_RS13435 and unknown gene and VMD_RS03550 and (VMD_RS03555 or WP_000099214.1) and (VMD_RS03540 or WP_000070030.1) and VMD_RS01735 and unknown gene

3. Protein biosynthesis
   -> Protein biosynthesis  (cytosol)
   Genes: (VMD_RS0118935 or VMD_RS0119670) and VMD_RS15800 and unknown gene and VMD_RS17580 and VMD_RS04665 and VMD_RS0119800 and VMD_RS12725 and VMD_RS14140 and VMD_RS14130 and VMD_RS04650 and VMD_RS16310 and unknown gene and VMD_RS0120030 and VMD_RS00910 and VMD_RS14935 and (VMD_RS02940 or VMD_RS13970) and VMD_RS06090 and VMD_RS04585 and VMD_RS04625 and VMD_RS00955 and VMD_RS04615 and VMD_RS04580 and VMD_RS03195 and VMD_RS15860 and VMD_RS12525 and VMD_RS04635 and VMD_RS0118665 and VMD_RS01500 and VMD_RS09525 and VMD_RS12640 and VMD_RS04590 and VMD_RS04640 and (VMD_RS00570 or VMD_RS15055) and VMD_RS0118245 and VMD_RS03200 and VMD_RS0119660 and (VMD_RS03400 or WP_000083524.1) and VMD_RS01505 and VMD_RS00790 and VMD_RS09265 and VMD_RS00960 and VMD_RS06105 and VMD_RS02130 and VMD_RS15950 and VMD_RS04570 and VMD_RS03235 and VMD_RS03220 and VMD_RS16685 and VMD_RS04600 and VMD_RS14930 and VMD_RS04630 and VMD_RS15785 and VMD_RS16315 and VMD_RS04660 and VMD_RS11855 and VMD_RS02120 and VMD_RS04620 and VMD_RS0118300 and VMD_RS08825 and VMD_RS04645 and (VMD_RS09650 or VMD_RS15305) and unknown genes and VMD_RS06100 and VMD_RS08135 and VMD_RS0119655 and VMD_RS14135 and VMD_RS04255 and VMD_RS14705 and VMD_RS03515 and VMD_RS04610 and VMD_RS04605 and VMD_RS0119665 and VMD_RS04655 and VMD_RS10720 and VMD_RS0119650 and VMD_RS03520

4. RNA transcription
   -> RNA transcription  (cytosol)
   Genes: unknown gene and VMD_RS04575 and VMD_RS12020 and VMD_RS03225 and (rnc or VMD_RS06370) and unknown gene and (WP_000031607.1 or VMD_RS15970) and VMD_RS06450 and (VMD_RS00775 or rpoD) and unknown gene and VMD_RS14150 and VMD_RS14145 and (VMD_RS03575 or WP_005510105.1)

Boundary reactions, cytosol, leaves the system: 4-Hydroxy-benzyl alcohol; 5-deoxyribose; Hydroquinone; KDO(2)-lipid IV(A) with laurate.

Boundary reactions, cytosol, both ways: 4,5-dihydroxy-2,3-pentanedione; Produced biomass.

Boundary reactions, extracellular space, both ways: 1,5-Diaminopentane; meso-2,6-Diaminoheptanedioate; 2-Demethylmenaquinone 8; 2-Hydroxyphenylacetate; 7-Aminoclonazepam; chenodeoxycholate; Acetate; Acetaldehyde; N-acetyl-D-glucosamine; Adenosylcobalamin; L-alanyl-L-aspartate; L-alanyl-L-glutamine; L-alanyl-L-glutamate; L-alanylglycine; L-alanyl-L-histidine; L-alanyl-L-leucine; L-alanyl-L-threonine; 7-Amino Nitrozepam; Arbutin; L-arginine; calcium(2+); Cob(I)alamin; Cob(II)alamin; Cadmium; cellobiose; L-cysteinylglycine; Chloramphenicol; Cholate; Citrate; Chloride; Carbon dioxide; Co2+; Cu2+; Clonazepam; deoxycholic acid; Gemcitabine; 2,2-Difluorodeoxyuridine; glycochenodeoxycholate; 2-deoxy-D-ribose; Ethanol; Fe2+; Fe3+; Ferrichrome; Folate; Formate; D-Fructose; Fumarate; D-Galactose; galactitol; D-Glucosamine; glycocholate; D-glucose; L-glutamate; Glycine; Glycyl-L-asparagine; Glycyl-L-aspartate; Glycerol; Glycerol 3-phosphate; Gly-Cys; Glycyl-L-glutamine; Glycyl-L-glutamate; Glycylleucine; Glycyl-L-methionine; Glycylphenylalanine; Glycylproline; Glycyl-L-tyrosine; proton; Water; Hexadecanoate (n-C16:0); Hg2+; Hypoxanthine; L-isoleucine; Indole; potassium; D-lactate; L-lactate; Lactulose; L-leucine; L-lysine; Maltose; Maltohexaose; maltotriose; D-Mannose; mannotriose (beta-1,4); D-Methionine; L-methionine; L-methionyl-L-alanine; L-methionine-R-sulfoxide; L-Methionine Sulfoxide; magnesium; Mn2+; D-Mannitol; Sodium; Nitrosochloramphenicol; Ammonium; NMN; Nitrazepam, Benzalin, Neozepam; O2; octadecanoate (n-C18:0); Ornithine; Lead; L-phenylalanine; Protoheme; hydrogenphosphate; Diphosphate; Phenylpropanoate; L-proline; Putrescine; D-ribose; Salicin; D-glucitol; L-serine; Siroheme; sulfate; Spermidine; Stachyose; Succinate; Sucrose; Taurine; taurocholate; taurochenodeoxycholate; Taurodeoxycholic acid; Thiamin; Trehalose; L-tryptophan; thiosulfate(2-); tetradecanoate (n-C14:0); L-tyrosine; uracil; L-valine; Xanthine; Zinc.

Subsystem: Exchange/demand reaction